Model Exported from COBRA Toolbox (emilpaulitz/PCM): porphyrin and chlorophyll metabolism
Organism: an organism or community that the file does not name
61 reactions and 28 genes.

1. coproporphyrinogen III oxidase d0 (CPPGO_h_EXP_1), EC 1.3.3.3
   O2, oxygen + 2 H+, proton + Coproporphyrinogen_III + 0.639149 prot_G00358 → 2 H2O, water + Protoporphyrinogen_IX + 2 CO2, carbon dioxide  (chloroplast)
   Genes: ATYo_0_1G12460

2. Mg-protoporphyrin IX magnesio-lyase d0 (MgPPL_h_EXP_1), EC 6.6.1.1
   H2O, water + Adenosine 5-triphosphate + Magnesium_cation + Protoporphyrin + 643.759 prot_G00347 + 357.426 prot_G01130 + 1190.72 prot_G01360 → Adenosine 5-diphosphate + Orthophosphate + 3 H+, proton + Magnesium_protoporphyrin  (chloroplast)
   Genes: ATYo_0_1G17490 and ATYo_0_4G26040 and ATYo_0_5G21380

3. Mg-protoporphyrin_IX_magnesio-lyase_d0 (reversible) (MgPPL_h_REV_EXP_1), EC 6.6.1.1
   Adenosine 5-diphosphate + Orthophosphate + 3 H+, proton + Magnesium_protoporphyrin + 643.759 prot_G00347 + 357.426 prot_G01130 + 1190.72 prot_G01360 → H2O, water + Adenosine 5-triphosphate + Magnesium_cation + Protoporphyrin  (chloroplast)
   Genes: ATYo_0_1G17490 and ATYo_0_4G26040 and ATYo_0_5G21380

4. Mg-protoporphyrin IX magnesio-lyase d0 (MgPPL_h_EXP_2), EC 6.6.1.1
   H2O, water + Adenosine 5-triphosphate + Magnesium_cation + Protoporphyrin + 64.3759 prot_G00347 + 119.072 prot_G01360 + 35.7361 prot_G01376 → Adenosine 5-diphosphate + Orthophosphate + 3 H+, proton + Magnesium_protoporphyrin  (chloroplast)
   Genes: ATYo_0_1G17490 and ATYo_0_5G21380 and ATYo_0_5G45060

5. Mg-protoporphyrin_IX_magnesio-lyase_d0 (reversible) (MgPPL_h_REV_EXP_2), EC 6.6.1.1
   Adenosine 5-diphosphate + Orthophosphate + 3 H+, proton + Magnesium_protoporphyrin + 643.759 prot_G00347 + 1190.72 prot_G01360 + 357.361 prot_G01376 → H2O, water + Adenosine 5-triphosphate + Magnesium_cation + Protoporphyrin  (chloroplast)
   Genes: ATYo_0_1G17490 and ATYo_0_5G21380 and ATYo_0_5G45060

6. Fe(II):oxygen oxidoreductase; (reversible) (R00078_REV_EXP_1), EC 1.16.3.1
   2 H2O, water + 4 Fe3+ + 0.364046 prot_Q9S756 → O2, oxygen + 4 H+, proton + 4 Fe2+  (chloroplast)
   Genes: At2g40300

7. coproporphyrinogen III oxidase d0 (CPPGO_h_EXP_2), EC 1.3.3.3
   O2, oxygen + 2 H+, proton + Coproporphyrinogen_III + 0.59342 prot_G01079 → 2 H2O, water + Protoporphyrinogen_IX + 2 CO2, carbon dioxide  (chloroplast)
   Genes: ATYo_0_4G13420

8. Fe(II):oxygen oxidoreductase; (reversible) (R00078_REV_EXP_2), EC 1.16.3.1
   2 H2O, water + 4 Fe3+ + 0.355882 prot_Q9SRL5 → O2, oxygen + 4 H+, proton + 4 Fe2+  (chloroplast)
   Genes: At3g11050

9. magnesium-protoporphyrin IX monomethyl ester (oxidative) cyclase (MgPPOR_h1), EC 1.14.13.81
   NADPH + O2, oxygen + H+, proton + Magnesium protoporphyrin monomethyl ester + 1.24699 prot_G00915 → H2O, water + NADP+ + 13(1)-Hydroxy-magnesium-protoporphyrin IX 13-monomethyl ester  (chloroplast)
   Genes: ATYo_0_3G51850

10. Fe(II):oxygen oxidoreductase; (reversible) (R00078_REV_EXP_3), EC 1.16.3.1
   2 H2O, water + 4 Fe3+ + 0.361638 prot_Q9LYN2 → O2, oxygen + 4 H+, proton + 4 Fe2+  (chloroplast)
   Genes: At3g56090

11. magnesium-protoporphyrin IX monomethyl ester (oxidative) cyclase (MgPPOR_h2), EC 1.14.13.81
   NADPH + O2, oxygen + H+, proton + 13(1)-Hydroxy-magnesium-protoporphyrin IX 13-monomethyl ester + 1.24699 prot_G00915 → 2 H2O, water + NADP+ + 13(1)-Oxo-magnesium-protoporphyrin IX 13-monomethyl ester  (chloroplast)
   Genes: ATYo_0_3G51850

12. Fe(II):oxygen oxidoreductase; (reversible) (R00078_REV_EXP_4), EC 1.16.3.1
   2 H2O, water + 4 Fe3+ + 0.353373 prot_Q39101 → O2, oxygen + 4 H+, proton + 4 Fe2+  (chloroplast)
   Genes: At5g01600

13. magnesium-protoporphyrin IX monomethyl ester (oxidative) cyclase (MgPPOR_h3), EC 1.14.13.81
   NADPH + O2, oxygen + 13(1)-Oxo-magnesium-protoporphyrin IX 13-monomethyl ester + 1.24699 prot_G00915 → 2 H2O, water + NADP+ + Divinylprotochlorophyllide  (chloroplast)
   Genes: ATYo_0_3G51850

14. uroporphyrinogen I synthetase d0 (UBIS_h), EC 2.5.1.61
   H2O, water + 4 Porphobilinogen + 37.9278 prot_G01489 → Hydroxymethylbilane + 4 Ammonia  (chloroplast)
   Genes: ATYo_0_5G16900

15. URO-synthase_d0 (UROS_h), EC 4.2.1.75
   Hydroxymethylbilane + 0.00887484 prot_G00567 → H2O, water + Uroporphyrinogen_III  (chloroplast)
   Genes: ATYo_0_2G25620

16. URO-synthase_d0 (reversible) (UROS_h_REV), EC 4.2.1.75
   H2O, water + Uroporphyrinogen_III + 0.00887484 prot_G00567 → Hydroxymethylbilane  (chloroplast)
   Genes: ATYo_0_2G25620

17. uroporphyrinogen III decarboxylase d0 (UPPD_h_EXP_1), EC 4.1.1.37
   4 H+, proton + Uroporphyrinogen_III + 31.9444 prot_G00422 → Coproporphyrinogen_III + 4 CO2, carbon dioxide  (chloroplast)
   Genes: ATYo_0_2G38930

18. uroporphyrinogen III decarboxylase d0 (UPPD_h_EXP_2), EC 4.1.1.37
   4 H+, proton + Uroporphyrinogen_III + 33.8775 prot_G00693 → Coproporphyrinogen_III + 4 CO2, carbon dioxide  (chloroplast)
   Genes: ATYo_0_3G23980

19. chlorophyllide-a:NADP+ 7,8-oxidoreductase (reversible) (R06286_REV_EXP_1), EC 1.3.1.33
   NADPH + 3 H+, proton + Divinylprotochlorophyllide + 172.931 prot_G00993 → NADP+ + Divinyl chlorophyllide a  (chloroplast)
   Genes: ATYo_0_4G34810

20. chlorophyllide-a:NADP+ oxidoreductase (R06272), EC 1.3.1.75
   NADPH + Divinyl chlorophyllide a + 1.95861 prot_G01551 → NADP+ + H+, proton + Chlorophyllide a  (chloroplast)
   Genes: ATYo_0_5G26240

21. chlorophyllide_b_reductase_d0 (reversible) (ChlPLbR_h3_REV), EC 1.1.1.294
   NADH + H+, proton + Chlorophyllide_b + 0.00325357 prot_G01264 → 7(1)-Hydroxychlorophyllide_a + NAD+  (chloroplast)
   Genes: ATYo_0_5G13660

22. chlorophyllide b reductase d0 (ChlPLbR_h3), EC 1.1.1.294
   7(1)-Hydroxychlorophyllide_a + NAD+ + 20.5354 prot_G01264 → NADH + H+, proton + Chlorophyllide_b  (chloroplast)
   Genes: ATYo_0_5G13660

23. chlorophyllide_b_reductase_d0 (reversible) (ChlPLbR_h4_REV), EC 1.1.1.294
   NADPH + H+, proton + Chlorophyllide_b + 17.682 prot_G01264 → NADP+ + 7(1)-Hydroxychlorophyllide_a  (chloroplast)
   Genes: ATYo_0_5G13660

24. chlorophyllide b reductase d0 (ChlPLbR_h4), EC 1.1.1.294
   NADP+ + 7(1)-Hydroxychlorophyllide_a + 11.3678 prot_G01264 → NADPH + H+, proton + Chlorophyllide_b  (chloroplast)
   Genes: ATYo_0_5G13660

25. chlorophyll synthase (ChlS_h1), EC 2.5.1.62
   H+, proton + Chlorophyllide a + [PR010401] Phytyl_diphosphate + 0.00490451 prot_G00818 → Diphosphate, Pyrophosphate + [PR010401] Chlorophyll_a  (chloroplast)
   Genes: ATYo_0_3G46980

26. chlorophyll synthase (reversible) (ChlS_h1_REV), EC 2.5.1.62
   Diphosphate, Pyrophosphate + [PR010401] Chlorophyll_a + 0.00490451 prot_G00818 → H+, proton + Chlorophyllide a + [PR010401] Phytyl_diphosphate  (chloroplast)
   Genes: ATYo_0_3G46980

27. chlorophyll synthase (ChlS_h2), EC 2.5.1.62
   2 H+, proton + [PR010401] Phytyl_diphosphate + Chlorophyllide_b + 0.00490451 prot_G00818 → Diphosphate, Pyrophosphate + [PR010401] Chlorophyll_b  (chloroplast)
   Genes: ATYo_0_3G46980

28. chlorophyll synthase (reversible) (ChlS_h2_REV), EC 2.5.1.62
   Diphosphate, Pyrophosphate + [PR010401] Chlorophyll_b + 0.00490451 prot_G00818 → 2 H+, proton + [PR010401] Phytyl_diphosphate + Chlorophyllide_b  (chloroplast)
   Genes: ATYo_0_3G46980

29. Fe(II):oxygen oxidoreductase; (R00078_EXP_1), EC 1.16.3.1
   O2, oxygen + 4 H+, proton + 4 Fe2+ + 2.0623 prot_Q9S756 → 2 H2O, water + 4 Fe3+  (chloroplast)
   Genes: At2g40300

30. Fe(II):oxygen oxidoreductase; (R00078_EXP_2), EC 1.16.3.1
   O2, oxygen + 4 H+, proton + 4 Fe2+ + 2.01606 prot_Q9SRL5 → 2 H2O, water + 4 Fe3+  (chloroplast)
   Genes: At3g11050

31. Fe(II):oxygen oxidoreductase; (R00078_EXP_3), EC 1.16.3.1
   O2, oxygen + 4 H+, proton + 4 Fe2+ + 2.04866 prot_Q9LYN2 → 2 H2O, water + 4 Fe3+  (chloroplast)
   Genes: At3g56090

32. Fe(II):oxygen oxidoreductase; (R00078_EXP_4), EC 1.16.3.1
   O2, oxygen + 4 H+, proton + 4 Fe2+ + 2.00185 prot_Q39101 → 2 H2O, water + 4 Fe3+  (chloroplast)
   Genes: At5g01600

33. protoheme ferro-lyase (protoporphyrin-forming) (reversible) (R00310_REV_EXP_1), EC 4.98.1.1
   Heme + 2 H+, proton + 0.0271164 prot_O04921 → Protoporphyrin + Fe2+  (chloroplast)
   Genes: At2g30390

34. protoheme ferro-lyase (protoporphyrin-forming) (R00310_EXP_1), EC 4.98.1.1
   Protoporphyrin + Fe2+ + 183.091 prot_O04921 → Heme + 2 H+, proton  (chloroplast)
   Genes: At2g30390

35. protoheme ferro-lyase (protoporphyrin-forming) (reversible) (R00310_REV_EXP_2), EC 4.98.1.1
   Heme + 2 H+, proton + 0.02492 prot_P42043 → Protoporphyrin + Fe2+  (chloroplast)
   Genes: At5g26030

36. protoheme ferro-lyase (protoporphyrin-forming) (R00310_EXP_2), EC 4.98.1.1
   Protoporphyrin + Fe2+ + 40.071 prot_P42043 → Heme + 2 H+, proton  (chloroplast)
   Genes: At5g26030

37. Chlorophyllide-a:NADP+ 7,8-oxidoreductase (reversible) (R03845_REV_EXP_1), EC 1.3.1.33
   NADPH + H+, proton + Protochlorophyllide + 60.7879 prot_G00993 → NADP+ + Chlorophyllide a  (chloroplast)
   Genes: ATYo_0_4G34810

38. Chlorophyllide-a:NADP+ 7,8-oxidoreductase (R03845_EXP_1), EC 1.3.1.33
   NADP+ + Chlorophyllide a + 172.931 prot_G00993 → NADPH + H+, proton + Protochlorophyllide  (chloroplast)
   Genes: ATYo_0_4G34810

39. Chlorophyllide-a:NADP+ 7,8-oxidoreductase (reversible) (R03845_REV_EXP_2), EC 1.3.1.33
   NADPH + H+, proton + Protochlorophyllide + 61.5135 prot_G01204 → NADP+ + Chlorophyllide a  (chloroplast)
   Genes: ATYo_0_5G53010

40. Chlorophyllide-a:NADP+ 7,8-oxidoreductase (R03845_EXP_2), EC 1.3.1.33
   NADP+ + Chlorophyllide a + 174.995 prot_G01204 → NADPH + H+, proton + Protochlorophyllide  (chloroplast)
   Genes: ATYo_0_5G53010

41. L-glutamate-semialdehyde: NADP+ oxidoreductase(L-glutamyl-tRNA(Glu)-forming) (R04109), EC 1.2.1.70
   NADPH + H+, proton + L-Glutamyl-tRNA(Glu) + 0.447846 prot_standard → NADP+ + S-4-Amino-5-oxopentanoate + tRNA(Glu)  (chloroplast)

42. (S)-4-Amino-5-oxopentanoate 4,5-aminomutase (R02272_EXP_1), EC 5.4.3.8
   S-4-Amino-5-oxopentanoate + 12.1737 prot_G00731 → 5-Aminolevulinate  (chloroplast)
   Genes: ATYo_0_3G44060

43. porphobilinogen synthase (PPBS_h), EC 4.2.1.24
   2 5-Aminolevulinate + 0.671394 prot_G00284 → 2 H2O, water + H+, proton + Porphobilinogen  (chloroplast)
   Genes: ATYo_0_1G62410

44. chlorophyllide-a:NADP+ oxidoreductase (reversible) (R06272_REV), EC 1.3.1.75
   NADP+ + H+, proton + Chlorophyllide a + 3.00781 prot_G01551 → NADPH + Divinyl chlorophyllide a  (chloroplast)
   Genes: ATYo_0_5G26240

45. chlorophyllide-a:NADP+ 7,8-oxidoreductase (R06286_EXP_1), EC 1.3.1.33
   NADP+ + Divinyl chlorophyllide a + 172.931 prot_G00993 → NADPH + 3 H+, proton + Divinylprotochlorophyllide  (chloroplast)
   Genes: ATYo_0_4G34810

46. chlorophyllide-a:NADP+ 7,8-oxidoreductase (reversible) (R06286_REV_EXP_2), EC 1.3.1.33
   NADPH + 3 H+, proton + Divinylprotochlorophyllide + 174.995 prot_G01204 → NADP+ + Divinyl chlorophyllide a  (chloroplast)
   Genes: ATYo_0_5G53010

47. chlorophyllide-a:NADP+ 7,8-oxidoreductase (R06286_EXP_2), EC 1.3.1.33
   NADP+ + Divinyl chlorophyllide a + 174.995 prot_G01204 → NADPH + 3 H+, proton + Divinylprotochlorophyllide  (chloroplast)
   Genes: ATYo_0_5G53010

48. chlorophyllide-a:NADP+ oxidoreductase (R06896), EC 1.3.1.75
   NADPH + H+, proton + Divinylprotochlorophyllide + 1.95861 prot_G01551 → NADP+ + Protochlorophyllide  (chloroplast)
   Genes: ATYo_0_5G26240

49. chlorophyllide-a,NADPH:oxygen 7(1)-oxidoreductase (hydroxylating) (R08203), EC 1.14.13.122
   NADPH + O2, oxygen + H+, proton + Chlorophyllide a + 1.13644 prot_G00074 → H2O, water + NADP+ + 7(1)-Hydroxychlorophyllide_a  (chloroplast)
   Genes: ATYo_0_1G42870

50. 7(1)-hydroxychlorophyllide-a,NADPH:oxygen 7(1)-oxidoreductase (R08204), EC 1.14.13.122
   NADPH + O2, oxygen + H+, proton + 7(1)-Hydroxychlorophyllide_a + 1.13644 prot_G00074 → 2 H2O, water + NADP+ + Chlorophyllide_b  (chloroplast)
   Genes: ATYo_0_1G42870

51. chlorophyllide-a oxygenase (R10080), EC 1.14.13.122
   2 NADPH + 2 O2, oxygen + 2 H+, proton + Chlorophyllide a + 1.13644 prot_G00074 → 3 H2O, water + 2 NADP+ + Chlorophyllide_b  (chloroplast)
   Genes: ATYo_0_1G42870

52. (S)-4-Amino-5-oxopentanoate 4,5-aminomutase (R02272_EXP_2), EC 5.4.3.8
   S-4-Amino-5-oxopentanoate + 12.2216 prot_G01423 → 5-Aminolevulinate  (chloroplast)
   Genes: ATYo_0_5G62080

53. L-glutamate-semialdehyde: NADP+ oxidoreductase(L-glutamyl-tRNA(Glu)-forming) (reversible) (R04109_REV), EC 1.2.1.70
   NADP+ + S-4-Amino-5-oxopentanoate + 0.447846 prot_standard + tRNA(Glu) → NADPH + H+, proton + L-Glutamyl-tRNA(Glu)  (chloroplast)

54. glutamate-tRNA synthetase (GtRNAS_h), EC 6.1.1.17
   Adenosine 5-triphosphate + Glutamate + 0.447846 prot_standard + tRNA(Glu) → Adenosine 5-monophosphate + Diphosphate, Pyrophosphate + L-Glutamyl-tRNA(Glu)  (chloroplast)

55. chlorophyllide_b_reductase_d0 (reversible) (ChlPLbR_h1_REV), EC 1.1.1.294
   NADH + [PR010401] Chlorophyll_b + 0.00325357 prot_G01264 → 7(1)-Hydroxychlorophyll_a + NAD+  (chloroplast)
   Genes: ATYo_0_5G13660

56. chlorophyllide b reductase d0 (ChlPLbR_h1), EC 1.1.1.294
   7(1)-Hydroxychlorophyll_a + NAD+ + 20.5354 prot_G01264 → NADH + [PR010401] Chlorophyll_b  (chloroplast)
   Genes: ATYo_0_5G13660

57. chlorophyllide_b_reductase_d0 (reversible) (ChlPLbR_h2_REV), EC 1.1.1.294
   NADPH + [PR010401] Chlorophyll_b + 17.682 prot_G01264 → NADP+ + 7(1)-Hydroxychlorophyll_a  (chloroplast)
   Genes: ATYo_0_5G13660

58. chlorophyllide b reductase d0 (ChlPLbR_h2), EC 1.1.1.294
   NADP+ + 7(1)-Hydroxychlorophyll_a + 11.3678 prot_G01264 → NADPH + [PR010401] Chlorophyll_b  (chloroplast)
   Genes: ATYo_0_5G13660

59. protoporphyrinogen-IX:oxygen oxidoreductase (R03222), EC 1.3.3.4
   3 O2, oxygen + Protoporphyrinogen_IX + 2.22153 prot_G00987 → 3 Hydrogen peroxide + Protoporphyrin  (chloroplast)
   Genes: ATYo_0_4G11830

60. S-adenosyl-L-methionine:magnesium-protoporphyrin-IX O-methyltransferase (R04237), EC 2.1.1.11
   Magnesium_protoporphyrin + S-Adenosylmethionine + 55.8611 prot_G01096 → Magnesium protoporphyrin monomethyl ester + Adenosylhomocysteine  (chloroplast)
   Genes: ATYo_0_4G32330

61. S-adenosyl-L-methionine:magnesium-protoporphyrin-IX O-methyltransferase (reversible) (R04237_REV), EC 2.1.1.11
   Magnesium protoporphyrin monomethyl ester + Adenosylhomocysteine + 55.8611 prot_G01096 → Magnesium_protoporphyrin + S-Adenosylmethionine  (chloroplast)
   Genes: ATYo_0_4G32330